Amino sugar and nucleotide sugar metabolism in Arabidopsis thaliana
Subsystem of AraRoot (ssbio/AraRoot), a genome-scale metabolic model of Arabidopsis thaliana. It holds 11 reactions and 11 genes.
The model file names no subsystems; reactions are grouped by the subsystem or pathway that their identifiers have in BiGG, VMH, KEGG or MetaCyc, so a group may be only a fragment of its pathway.

- H2O + Chitobiose → 2 N-Acetyl-D-glucosamine in the cytosol. Hexosaminidase, no gene assigned.
- 2 Ferricytochrome b5 + NADH ⇌ H+ + 2 Ferrocytochrome b5 + NAD in the cytosol. NADH:ferricytochrome-b5 oxidoreductase, encoded by CBR [AT5G17770] or AT5G20080.
- 2 Ferricytochrome b5 + NADH ⇌ H+ + 2 Ferrocytochrome b5 + NAD in the compartment p. NADH:ferricytochrome-b5 oxidoreductase, encoded by CBR [AT5G17770] or AT5G20080.
- UDP-xylose → UDP-L-arabinose in the cytosol. UDP-L-arabinose 4-epimerase, encoded by MUR4 [AT1G30620] or MEE25 [AT2G34850] or AT4G20460 or DUR [AT5G44480].
- L-Arabinose + ATP → beta-L-Arabinose 1-phosphate + ADP in the cytosol. ATP:L-arabinose 1-phosphotransferase, encoded by AT3G42850 or ARA1 [AT4G16130].
- UTP + beta-L-Arabinose 1-phosphate → PPi + UDP-L-arabinose in the cytosol. UTP:aldose-1-phosphate nucleotidyltransferase, encoded by USP [AT5G52560].
- UDPgalacturonate → CO2 + UDP-L-arabinose in the cytosol. UDP-D-galacturonate carboxy-lyase, no gene assigned.
- UDPgalacturonate → CO2 + UDP-L-arabinose in the compartment p. UDP-D-galacturonate carboxy-lyase, no gene assigned.
- Sulfite + UDP-glucose → H2O + UDP-6-sulfoquinovose in the compartment p. UDP-6-sulfo-6-deoxyglucose sulfohydrolase, encoded by SQD1 [AT4G33030].
- UDP-glucose + Sulfite → UDP-6-sulfoquinovose + H2O in the cytosol. UDP-6-sulfo-6-deoxyglucose sulfohydrolase, encoded by SQD1 [AT4G33030].
- 2-acetamido-2-deoxy-1-O-phosphonato-alpha-D-glucopyranose ⇌ N-Acetyl-D-glucosamine 6-phosphate in the cytosol. N-Acetyl-D-glucosamine 1-phosphate 1,6-phosphomutase, encoded by DRT101 [AT5G18070].